Valine, leucine, and isoleucine metabolism in an organism or community that the file does not name
Subsystem of SRR9206021.asm1 (Gibbons-Lab/2021_microbiome_course_data), a genome-scale metabolic model of an organism or community that the file does not name. It holds 22 reactions and 23 genes.
The model file names no subsystems; reactions are grouped by the subsystem or pathway that their identifiers have in BiGG, VMH, KEGG or MetaCyc, so a group may be only a fragment of its pathway.

reaction | equation | compartment | EC | gene rule | PMID
L 3 aminoisobutyrate transaminase | L-Alanine + (S)-Methylmalonate semialdehyde <-> L-3-Amino-isobutanoate + Pyruvate | cytosol | - | k141_101_20 | -
2-aceto-2-hydroxybutanoate synthase | 2-Oxobutanoate + H+ + Pyruvate -> (S)-2-Aceto-2-hydroxybutanoate + CO2 | cytosol | 2.2.1.6 | k141_136_16 or k141_6_35 or k141_91_25 or (k141_136_16 and k141_39_75) or (k141_39_75 and k141_6_35) | -
Ketol-acid reductoisomerase (2-Acetolactate) | (S)-2-Aceto-2-hydroxybutanoate + H+ + NADPH <-> (R)-2,3-Dihydroxy-3-methylpentanoate + NADP+ | cytosol | 1.1.1.86 | k141_136_13 | -
Dihydroxy-acid dehydratase (2,3-dihydroxy-3-methylpentanoate) | (R)-2,3-Dihydroxy-3-methylpentanoate -> (S)-3-Methyl-2-oxopentanoate + H2O | cytosol | 4.2.1.9 | k141_136_17 | -
Isoleucine transaminase | 2-Oxoglutarate + L-Isoleucine <-> (S)-3-Methyl-2-oxopentanoate + L-Glutamate | cytosol | 2.6.1.42 | k141_64_24 | -
Leucine transaminase | 2-Oxoglutarate + L-Leucine <-> 4-Methyl-2-oxopentanoate + L-Glutamate | cytosol | 2.6.1.42, 2.6.1.6, 2.6.1.67 | k141_64_24 | -
Leucine transaminase (irreversible) | 4-Methyl-2-oxopentanoate + L-Glutamate -> 2-Oxoglutarate + L-Leucine | cytosol | 2.6.1.42, 2.6.1.6, 2.6.1.67 | k141_139_11 | -
Valine transaminase | 2-Oxoglutarate + L-Valine <-> 3-Methyl-2-oxobutanoate + L-Glutamate | cytosol | 2.6.1.42, 2.6.1.6 | k141_157_3 or k141_64_24 | -
2-isopropylmalate synthase | 3-Methyl-2-oxobutanoate + Acetyl-CoA + H2O -> 3-Carboxy-3-hydroxy-4-methylpentanoate + CoA + H+ | cytosol | 2.3.3.13 | k141_6_2 or k141_6_5 | -
2-isopropylmalate hydratase | 2-Isopropylmaleate + H2O <-> 3-Carboxy-3-hydroxy-4-methylpentanoate | cytosol | 4.2.1.33 | k141_6_3 or k141_6_4 or (k141_6_3 and k141_6_4) | -
Valine-pyruvate aminotransferase | 3-Methyl-2-oxobutanoate + L-Alanine <-> Pyruvate + L-Valine | cytosol | 2.6.1.66 | k141_127_87 or k141_37_38 | -
Acetolactate synthase | H+ + 2 Pyruvate -> (S)-2-Acetolactate + CO2 | cytosol | 2.2.1.6 | k141_136_16 or k141_6_35 or k141_91_25 or (k141_136_16 and k141_39_75) or (k141_39_75 and k141_6_35) | -
Ketol-acid reductoisomerase (2,3-dihydroxy-3-methylbutanoate) | (R)-2,3-Dihydroxy-3-methylbutanoate + NADP+ <-> (S)-2-Acetolactate + H+ + NADPH | cytosol | 1.1.1.383, 1.1.1.86 | k141_136_13 | -
Dihydroxy-acid dehydratase (2,3-dihydroxy-3-methylbutanoate) | (R)-2,3-Dihydroxy-3-methylbutanoate -> 3-Methyl-2-oxobutanoate + H2O | cytosol | 4.2.1.9 | k141_136_17 | -
IBHH | 2 methylbutyraldehyde + NADH <-> H+ + Isobutanol + NAD+ | cytosol | - | k141_127_206 | -
3-isopropylmalate dehydrogenase | 3-Carboxy-2-hydroxy-4-methylpentanoate + NAD+ -> 3-Carboxy-4-methyl-2-oxopentanoate + H+ + NADH | cytosol | 1.1.1.85 | k141_136_9 or k141_6_6 | -
2-Oxo-4-methyl-3-carboxypentanoate decarboxylation | 3-Carboxy-4-methyl-2-oxopentanoate + H+ -> 4-Methyl-2-oxopentanoate + CO2 | cytosol | 1.1.1.85 | k141_136_9 or k141_6_6 (can also be spontaneous) | -
3-isopropylmalate dehydratase | 3-Carboxy-2-hydroxy-4-methylpentanoate <-> 2-Isopropylmaleate + H2O | cytosol | 4.2.1.33 | k141_6_3 or k141_6_4 or (k141_6_3 and k141_6_4) | -
Isovaleryl CoA synthetase | 3-Methylbutanoic acid + ATP + CoA -> AMP + Isovaleryl-CoA + Diphosphate | cytosol | - | k141_83_21 | -
MB2CFO | FAD + 2-methylbutanoyl-CoA -> Trans-2-Methylbut-2-enoyl-CoA + FADH2 + 4 H+ | cytosol | - | k141_126_46 | -
L-threonine deaminase | L-Threonine -> 2-Oxobutanoate + Ammonium | cytosol | 4.3.1.19 | k141_136_16 or k141_36_49 or k141_84_14 | -
Isoleucine biosynthesi step i | 2-Oxobutanoate + Hydroxy ethyl Thiamin diphosphate -> (S)-2-Aceto-2-hydroxybutanoate + Thiamine diphosphate | cytosol | - | k141_136_16 | -

Genes: k141_101_20, k141_136_16, k141_6_35, k141_91_25, k141_39_75, k141_136_17, k141_127_206, k141_64_24, k141_136_9, k141_6_6, k141_6_3, k141_6_4, k141_6_2, k141_6_5, k141_83_21, k141_136_13, k141_139_11, k141_126_46, k141_36_49, k141_84_14, k141_157_3, k141_127_87, k141_37_38